Cardiolipin Biosynthesis CL(10:0/12:0/20:0/20:1(11Z)) (PW003897)

Organism: Saccharomyces cerevisiae S288C
Source: YMDB

Proteins
Probable 1-acyl-sn-glycerol-3-phosphate acyltransferase (SLC1, YDL052C, P33333); Glycerol-3-phosphate O-acyltransferase 1 (GPT1, YBL011W, P32784); Glycerol-3-phosphate O-acyltransferase 2 (GPT2, YKR067W, P36148); Lysophospholipid acyltransferase (ALE1, YOR175C, Q08548); CDP-diacylglycerol--glycerol-3-phosphate 3-phosphatidyltransferase (PGS1, YCL004W, P25578); Phosphatidate cytidylyltransferase (CDS1, YBR029C, P38221); Cardiolipin synthase (CRD1, YDL142C, Q07560); Lipase 5 (TGL5, YOR081C, Q12043); Lipase 4 (TGL4, YKR089C, P36165); Phosphatidylglycerophosphatase GEP4, mitochondrial (GEP4, YHR100C, P38812); Taz1p (N1NWI7); Cld1p (N1P9W4); Mitochondrial distribution and morphology protein 35 (MDM35, YKL053C-A, O60200); Mitochondrial distribution and morphology protein 10 (MDM10, YAL010C, P18409); Maintenance of mitochondrial morphology protein 1 (MMM1, YLL006W, P41800); Mitochondrial distribution and morphology protein 34 (MDM34, YGL219C, P53083); Phosphatidate cytidylyltransferase, mitochondrial (TAM41, YGR046W, P53230); Protein UPS1, mitochondrial (UPS1, YLR193C, Q05776); Lysophosphatidic acid:oleoyl-CoA acyltransferase 1 (LOA1, YPR139C, Q06508); Mitochondrial distribution and morphology protein 12 (MDM12, YOL009C, Q92328)

Metabolites
Coenzyme A; Glycerol 3-phosphate; Pyrophosphate; LPA(16:0/0:0); Cytidine triphosphate; Palmityl-CoA; Dihydroxyacetone phosphate; Cytidine monophosphate; NADPH; NADP; hexadec-2-enoyl-CoA; palmitoyl-CoA; hydron; water; phosphate; PA(16:0/16:1(9Z)); CL(10:0/12:0/20:0/20:1(11Z)); 1-MLCL(0:0/10:0/12:0/20:0); 2-MLCL(10:0/12:0/20:0/0:0); CDP-DG(10:0/12:0); CDP-DG(20:0/20:1(11Z)); PA(10:0/12:0); PGP(16:0/16:0); PG(16:0/16:0); Glycerone phosphate

Reactions of these enzymes among the pathway's metabolites
1. PA(10:0/12:0) + Hydrogen Ion + Cytidine triphosphate => Pyrophosphate + CDP-DG(10:0/12:0); enzyme: Phosphatidate cytidylyltransferase (CDS1), Phosphatidate cytidylyltransferase, mitochondrial (TAM41)
2. CDP-DG(10:0/12:0) + Glycerol 3-phosphate => PGP(16:0/16:0) + Hydrogen Ion + Cytidine monophosphate; enzyme: CDP-diacylglycerol--glycerol-3-phosphate 3-phosphatidyltransferase (PGS1)
3. PGP(16:0/16:0) + water => phosphate + PG(16:0/16:0); enzyme: Phosphatidylglycerophosphatase GEP4, mitochondrial (GEP4)
4. PG(16:0/16:0) + CDP-DG(20:0/20:1(11Z)) => Cytidine monophosphate + Hydrogen Ion + CL(10:0/12:0/20:0/20:1(11Z)); enzyme: Cardiolipin synthase (CRD1)
5. CL(10:0/12:0/20:0/20:1(11Z)) => 1-MLCL(0:0/10:0/12:0/20:0); enzyme: Cld1p (N1P9W4)
6. 2-MLCL(10:0/12:0/20:0/0:0) => CL(10:0/12:0/20:0/20:1(11Z)); enzyme: Taz1p (N1NWI7)